CDP-diacylglycerol biosynthesis II in an organism or community that the file does not name
Subsystem of GCA_000742135.1 (dienerlab/2026_strain_course), a genome-scale metabolic model of an organism or community that the file does not name. It holds 51 reactions and 6 genes.

1. sn-Glycerol-3-phosphate:NAD+ 2-oxidoreductase (rxn00611_c0), EC 1.1.1.94
   H+ + NADH + Glycerone-phosphate => NAD + Glycerol-3-phosphate  (cytosol)
   Genes: KN046818_1_4454

2. Acyl-CoA:sn-glycerol-3-phosphate 2-O-acyltransferase (rxn07173_c0), EC 2.3.1.15
   Glycerol-3-phosphate + Acyl-CoA => CoA + 2-Acyl-sn-glycerol 3-phosphate  (cytosol)
   Genes: KN046818_1_3095 or KN046818_1_313

3. Acyl-CoA:2-acyl-sn-glycerol-3-phosphate O-acyltransferase (rxn06141_c0), EC 2.3.1.51
   Acyl-CoA + 2-Acyl-sn-glycerol 3-phosphate => H+ + CoA + 1,2-diacyl-sn-glycerol 3-phosphate  (cytosol)
   Genes: KN046818_1_3123 or KN046818_1_4661

4. CTP:phosphatidate cytidyltransferase (rxn06043_c0), EC 2.7.7.41
   CTP + 1,2-diacyl-sn-glycerol 3-phosphate <=> PPi + H+ + CDP-diacylglycerol  (cytosol)
   Genes: KN046818_1_645

5. glycerol-3-phosphate acyltransferase (C12:0) (rxn08546_c0), EC 2.3.1.15
   Glycerol-3-phosphate + Dodecanoyl-ACP => ACP + 1-dodecanoyl-sn-glycerol 3-phosphate  (cytosol)
   Genes: KN046818_1_3095 or KN046818_1_313

6. 1-tetradecanoyl-sn-glycerol 3-phosphate O-acyltransferase (n-C14:0) (rxn08084_c0), EC 2.3.1.51
   H+ + Myristoyl-ACP + 1-tetradecanoyl-sn-glycerol 3-phosphate <=> ACP + 1,2-ditetradecanoyl-sn-glycerol 3-phosphate  (cytosol)
   Genes: KN046818_1_3123 or KN046818_1_4661

7. glycerol-3-phosphate acyltransferase (C14:0) (rxn08547_c0), EC 2.3.1.15
   Glycerol-3-phosphate + Myristoyl-ACP <=> ACP + 1-tetradecanoyl-sn-glycerol 3-phosphate  (cytosol)
   Genes: KN046818_1_3095 or KN046818_1_313

8. myristoyl-1-acylglycerol-3-phosphate O-acyltransferase (rxn10212_c0), EC 2.3.1.51
   H+ + Myristoyl-CoA + 1-tetradecanoyl-sn-glycerol 3-phosphate => CoA + 1,2-ditetradecanoyl-sn-glycerol 3-phosphate  (cytosol)
   Genes: KN046818_1_3123 or KN046818_1_4661

9. CDP-diacylglycerol synthetase (n-C14:0) (rxn08307_c0), EC 2.7.7.41
   CTP + 1,2-ditetradecanoyl-sn-glycerol 3-phosphate => PPi + H+ + CDP-1,2-ditetradecanoylglycerol  (cytosol)
   Genes: KN046818_1_645

10. 1-tetradecanoyl-sn-glycerol 3-phosphate O-acyltransferase (n-C12:0) (rxn08083_c0), EC 2.3.1.51
   H+ + Dodecanoyl-ACP + 1-dodecanoyl-sn-glycerol 3-phosphate => ACP + 1,2-didodecanoyl-sn-glycerol 3-phosphate  (cytosol)
   Genes: KN046818_1_3123 or KN046818_1_4661

11. CDP-diacylglycerol synthetase (n-C12:0) (rxn08306_c0), EC 2.7.7.41
   CTP + 1,2-didodecanoyl-sn-glycerol 3-phosphate => PPi + H+ + CDP-1,2-didodecanoylglycerol  (cytosol)
   Genes: KN046818_1_645

12. glycerol-3-phosphate acyltransferase (C14:1) (rxn08548_c0), EC 2.3.1.15
   H+ + Glycerol-3-phosphate + Tetradecenoyl-ACP => ACP + 1-tetradec-7-enoyl-sn-glycerol 3-phosphate  (cytosol)
   Genes: KN046818_1_3095 or KN046818_1_313

13. 1-tetradec-7-enoyl-sn-glycerol 3-phosphate O-acyltransferase (n-C14:1) (rxn08085_c0), EC 2.3.1.51
   Tetradecenoyl-ACP + 1-tetradec-7-enoyl-sn-glycerol 3-phosphate => ACP + 1,2-ditetradec-7-enoyl-sn-glycerol 3-phosphate  (cytosol)
   Genes: KN046818_1_3123 or KN046818_1_4661

14. CDP-diacylglycerol synthetase (n-C14:1) (rxn08308_c0), EC 2.7.7.41
   CTP + 1,2-ditetradec-7-enoyl-sn-glycerol 3-phosphate => PPi + H+ + CDP-1,2-ditetradec-7-enoylglycerol  (cytosol)
   Genes: KN046818_1_645

15. glycerol-3-phosphate acyltransferase (C16:0) (rxn08549_c0), EC 2.3.1.15
   H+ + Glycerol-3-phosphate + Palmitoyl-ACP => ACP + 1-hexadecanoyl-sn-glycerol 3-phosphate  (cytosol)
   Genes: KN046818_1_3095 or KN046818_1_313

16. 1-hexadecanoyl-sn-glycerol 3-phosphate O-acyltransferase (n-C16:0) (rxn08086_c0), EC 2.3.1.51
   Palmitoyl-ACP + 1-hexadecanoyl-sn-glycerol 3-phosphate => ACP + 1,2-dihexadecanoyl-sn-glycerol 3-phosphate  (cytosol)
   Genes: KN046818_1_3123 or KN046818_1_4661

17. CDP-diacylglycerol synthetase (n-C16:0) (rxn08309_c0), EC 2.7.7.41
   CTP + 1,2-dihexadecanoyl-sn-glycerol 3-phosphate => PPi + H+ + CDP-1,2-dihexadecanoylglycerol  (cytosol)
   Genes: KN046818_1_645

18. glycerol-3-phosphate: acyl-coa acyltransferase (16:0) (rxn10202_c0), EC 2.3.1.15
   CoA + 1-hexadecanoyl-sn-glycerol 3-phosphate => H+ + Glycerol-3-phosphate + Palmitoyl-CoA  (cytosol)
   Genes: KN046818_1_3095 or KN046818_1_313

19. glycerol-3-phosphate acyltransferase (C16:1) (rxn08550_c0), EC 2.3.1.15
   H+ + Glycerol-3-phosphate + Hexadecenoyl-ACP => ACP + 1-hexadec-9-enoyl-sn-glycerol 3-phosphate  (cytosol)
   Genes: KN046818_1_3095 or KN046818_1_313

20. 1-hexadec-7-enoyl-sn-glycerol 3-phosphate O-acyltransferase (n-C16:1) (rxn08087_c0), EC 2.3.1.51
   Hexadecenoyl-ACP + 1-hexadec-9-enoyl-sn-glycerol 3-phosphate => ACP + 1,2-dihexadec-9-enoyl-sn-glycerol 3-phosphate  (cytosol)
   Genes: KN046818_1_3123 or KN046818_1_4661

21. CDP-diacylglycerol synthetase (n-C16:1) (rxn08310_c0), EC 2.7.7.41
   CTP + 1,2-dihexadec-9-enoyl-sn-glycerol 3-phosphate => PPi + H+ + CDP-1,2-dihexadec-9-enoylglycerol  (cytosol)
   Genes: KN046818_1_645

22. glycerol-3-phosphate acyltransferase (C18:0) (rxn08551_c0), EC 2.3.1.15
   Glycerol-3-phosphate + Octadecanoyl-ACP => ACP + 1-octadecanoyl-sn-glycerol 3-phosphate  (cytosol)
   Genes: KN046818_1_3095 or KN046818_1_313

23. 1-octadecanoyl-sn-glycerol 3-phosphate O-acyltransferase (n-C18:0) (rxn08088_c0), EC 2.3.1.51
   H+ + Octadecanoyl-ACP + 1-octadecanoyl-sn-glycerol 3-phosphate => ACP + 1,2-dioctadecanoyl-sn-glycerol 3-phosphate  (cytosol)
   Genes: KN046818_1_3123 or KN046818_1_4661

24. CDP-diacylglycerol synthetase (n-C18:0) (rxn08311_c0), EC 2.7.7.41
   CTP + 1,2-dioctadecanoyl-sn-glycerol 3-phosphate => PPi + H+ + CDP-1,2-dioctadecanoylglycerol  (cytosol)
   Genes: KN046818_1_645

25. stearoyl-1-acylglycerol-3-phosphate O-acyltransferase (rxn10213_c0), EC 2.3.1.51
   H+ + strcoa + 1-octadecanoyl-sn-glycerol 3-phosphate => CoA + 1,2-dioctadecanoyl-sn-glycerol 3-phosphate  (cytosol)
   Genes: KN046818_1_3123 or KN046818_1_4661

26. glycerol-3-phosphate acyltransferase (C18:1) (rxn08552_c0), EC 2.3.1.15
   H+ + Glycerol-3-phosphate + Octadecenoyl-ACP => ACP + 1-octadec-11-enoyl-sn-glycerol 3-phosphate  (cytosol)
   Genes: KN046818_1_3095 or KN046818_1_313

27. 1-octadec-7-enoyl-sn-glycerol 3-phosphate O-acyltransferase (n-C18:1) (rxn08089_c0), EC 2.3.1.51
   Octadecenoyl-ACP + 1-octadec-11-enoyl-sn-glycerol 3-phosphate => ACP + 1,2-dioctadec-11-enoyl-sn-glycerol 3-phosphate  (cytosol)
   Genes: KN046818_1_3123 or KN046818_1_4661

28. CDP-diacylglycerol synthetase (n-C18:1) (rxn08312_c0), EC 2.7.7.41
   CTP + 1,2-dioctadec-11-enoyl-sn-glycerol 3-phosphate => PPi + H+ + CDP-1,2-dioctadec-11-enoylglycerol  (cytosol)
   Genes: KN046818_1_645

29. myristoyl-glycerol-3-phosphate O-acyltransferase (rxn10203_c0), EC 2.3.1.15
   Glycerol-3-phosphate + Myristoyl-CoA => CoA + 1-tetradecanoyl-sn-glycerol 3-phosphate  (cytosol)
   Genes: KN046818_1_3095 or KN046818_1_313

30. acyl-CoA:sn-glycerol-3-phosphate 1-O-acyltransferase (rxn10204_c0), EC 2.3.1.15
   Glycerol-3-phosphate + strcoa => CoA + 1-octadecanoyl-sn-glycerol 3-phosphate  (cytosol)
   Genes: KN046818_1_3095 or KN046818_1_313

31. isoheptadecanoyl-glycerol-3-phosphate O-acyltransferase (rxn10205_c0), EC 2.3.1.15
   Glycerol-3-phosphate + fa11coa => CoA + 1-isoheptadecanoyl-sn-glycerol 3-phosphate  (cytosol)
   Genes: KN046818_1_3095 or KN046818_1_313

32. isoheptadecanoyl-1-acylglycerol-3-phosphate O-acyltransferase (rxn10214_c0), EC 2.3.1.51
   fa11coa + 1-isoheptadecanoyl-sn-glycerol 3-phosphate => H+ + CoA + 1,2-diisoheptadecanoyl-sn-glycerol 3-phosphate  (cytosol)
   Genes: KN046818_1_3123 or KN046818_1_4661

33. isoheptadecanoyl-phosphatidate cytidylyltransferase (rxn10220_c0), EC 2.7.7.41
   CTP + 1,2-diisoheptadecanoyl-sn-glycerol 3-phosphate <=> PPi + H+ + CDP-1,2-diisoheptadecanoylglycerol  (cytosol)
   Genes: KN046818_1_645

34. anteisoheptadecanoyl-glycerol-3-phosphate O-acyltransferase (rxn10206_c0), EC 2.3.1.15
   Glycerol-3-phosphate + fa12coa => CoA + 1-anteisoheptadecanoyl-sn-glycerol 3-phosphate  (cytosol)
   Genes: KN046818_1_3095 or KN046818_1_313

35. anteisoheptadecanoyl-1-acylglycerol-3-phosphate O-acyltransferase (rxn10215_c0), EC 2.3.1.51
   fa12coa + 1-anteisoheptadecanoyl-sn-glycerol 3-phosphate => H+ + CoA + 1,2-dianteisoheptadecanoyl-sn-glycerol 3-phosphate  (cytosol)
   Genes: KN046818_1_3123 or KN046818_1_4661

36. anteisoheptadecanoyl-phosphatidate cytidylyltransferase (rxn10221_c0), EC 2.7.7.41
   CTP + 1,2-dianteisoheptadecanoyl-sn-glycerol 3-phosphate <=> PPi + H+ + CDP-1,2-dianteisoheptadecanoylglycerol  (cytosol)
   Genes: KN046818_1_645

37. isotetradecanoyl-glycerol-3-phosphate O-acyltransferase (rxn10207_c0), EC 2.3.1.15
   Glycerol-3-phosphate + fa1coa => CoA + 1-isotetradecanoyl-sn-glycerol 3-phosphate  (cytosol)
   Genes: KN046818_1_3095 or KN046818_1_313

38. isotetradecanoyl-1-acylglycerol-3-phosphate O-acyltransferase (rxn10216_c0), EC 2.3.1.51
   fa1coa + 1-isotetradecanoyl-sn-glycerol 3-phosphate => H+ + CoA + 1,2-diisotetradecanoyl-sn-glycerol 3-phosphate  (cytosol)
   Genes: KN046818_1_3123 or KN046818_1_4661

39. isotetradecanoyl-phosphatidate cytidylyltransferase (rxn10222_c0), EC 2.7.7.41
   CTP + 1,2-diisotetradecanoyl-sn-glycerol 3-phosphate <=> PPi + H+ + CDP-1,2-diisotetradecanoylglycerol  (cytosol)
   Genes: KN046818_1_645

40. isopentadecanoyl-glycerol-3-phosphate O-acyltransferase (rxn10208_c0), EC 2.3.1.15
   Glycerol-3-phosphate + fa3coa => CoA + 1-isopentadecanoyl-sn-glycerol 3-phosphate  (cytosol)
   Genes: KN046818_1_3095 or KN046818_1_313

41. isopentadecanoyl-1-acylglycerol-3-phosphate O-acyltransferase (rxn10217_c0), EC 2.3.1.51
   fa3coa + 1-isopentadecanoyl-sn-glycerol 3-phosphate => H+ + CoA + 1,2-diisopentadecanoyl-sn-glycerol 3-phosphate  (cytosol)
   Genes: KN046818_1_3123 or KN046818_1_4661

42. isopentadecanoyl-phosphatidate cytidylyltransferase (rxn10223_c0), EC 2.7.7.41
   CTP + 1,2-diisopentadecanoyl-sn-glycerol 3-phosphate <=> PPi + H+ + CDP-1,2-diisopentadecanoylglycerol  (cytosol)
   Genes: KN046818_1_645

43. anteisopentadecanoyl-glycerol-3-phosphate O-acyltransferase (rxn10209_c0), EC 2.3.1.15
   Glycerol-3-phosphate + fa4coa => CoA + 1-anteisopentadecanoyl-sn-glycerol 3-phosphate  (cytosol)
   Genes: KN046818_1_3095 or KN046818_1_313

44. anteisopentadecanoyl-1-acylglycerol-3-phosphate O-acyltransferase (rxn10218_c0), EC 2.3.1.51
   fa4coa + 1-anteisopentadecanoyl-sn-glycerol 3-phosphate => H+ + CoA + 1,2-dianteisopentadecanoyl-sn-glycerol 3-phosphate  (cytosol)
   Genes: KN046818_1_3123 or KN046818_1_4661

45. anteisopentadecanoyl-phosphatidate cytidylyltransferase (rxn10224_c0), EC 2.7.7.41
   CTP + 1,2-dianteisopentadecanoyl-sn-glycerol 3-phosphate <=> PPi + H+ + CDP-1,2-dianteisopentadecanoylglycerol  (cytosol)
   Genes: KN046818_1_645

46. isohexadecanoyl-glycerol-3-phosphate O-acyltransferase (rxn10210_c0), EC 2.3.1.15
   Glycerol-3-phosphate + fa6coa => CoA + 1-isohexadecanoyl-sn-glycerol 3-phosphate  (cytosol)
   Genes: KN046818_1_3095 or KN046818_1_313

47. isohexadecanoyl-1-acylglycerol-3-phosphate O-acyltransferase (rxn10219_c0), EC 2.3.1.51
   fa6coa + 1-isohexadecanoyl-sn-glycerol 3-phosphate => H+ + CoA + 1,2-diisohexadecanoyl-sn-glycerol 3-phosphate  (cytosol)
   Genes: KN046818_1_3123 or KN046818_1_4661

48. isohexadecanoyl-phosphatidate cytidylyltransferase (rxn10225_c0), EC 2.7.7.41
   CTP + 1,2-diisohexadecanoyl-sn-glycerol 3-phosphate <=> PPi + H+ + CDP-1,2-diisohexadecanoylglycerol  (cytosol)
   Genes: KN046818_1_645

49. palmitoyl-1-acylglycerol-3-phosphate O-acyltransferase (rxn10211_c0), EC 2.3.1.51
   Palmitoyl-CoA + 1-hexadecanoyl-sn-glycerol 3-phosphate => CoA + 1,2-dihexadecanoyl-sn-glycerol 3-phosphate  (cytosol)
   Genes: KN046818_1_3123 or KN046818_1_4661

50. sn-Glycerol-3-phosphate:NADP+ 2-oxidoreductase (rxn00612_c0), EC 1.1.1.94
   H+ + NADPH + Glycerone-phosphate => NADP + Glycerol-3-phosphate  (cytosol)
   Genes: KN046818_1_4454

51. CDP-2-O-(3'-hydroxy)geranyl-3-O-geranyl-sn-glycerol synthase (rxn10457_c0), EC 2.7.7.41
   CTP + 2-O-(3’-hydroxy)geranyl-3-O-geranyl-sn-glycerol => PPi + CDP-2-O-(3’-hydroxy)geranyl-3-O-geranyl-sn-glycerol  (cytosol)
   Genes: KN046818_1_645

Genes: KN046818_1_4454, KN046818_1_645, KN046818_1_3123, KN046818_1_4661, KN046818_1_3095, KN046818_1_313